Organism: Rattus norvegicus
Category: Metabolic

Reactions
1. NADH + Dihydroxyacetone phosphate + Hydrogen Ion => NAD + Glycerol 3-phosphate; catalyst: Glycerol-3-phosphate dehydrogenase [NAD(+)], cytoplasmic (Gpd1l)
2. Nonadecanoyl-CoA + Glycerol 3-phosphate => Coenzyme A + LPA(19:0/0:0); catalyst: Glycerol-3-phosphate acyltransferase 2, mitochondrial (Gpat2)
3. Transport: LPA(19:0/0:0) [Mitochondrial Outer Membrane] => LPA(19:0/0:0) [Endoplasmic Reticulum Membrane]
4. Nonadecanoyl-CoA + LPA(19:0/0:0) => Coenzyme A + PA(19:0/19:0); catalyst: 1-acylglycerol-3-phosphate O-acyltransferase 1
5. PA(19:0/19:0) + Water => DG(19:0/19:0/0:0) + Phosphate; catalyst: Lipin 2
6. DG(19:0/19:0/0:0) + Docosanoyl-CoA => Coenzyme A + TG(19:0/19:0/22:0); catalyst: Diacylglycerol O-acyltransferase (Dgat1)

Linked pathways
Glycolysis via Dihydroxyacetone phosphate

Proteins
Glycerol-3-phosphate dehydrogenase [NAD(+)] (Gpd1l, D3ZAP9); Glycerol-3-phosphate acyltransferase 2, mitochondrial (Gpat2, D3ZI76); 1-acylglycerol-3-phosphate O-acyltransferase 1; Lipin 2; Diacylglycerol O-acyltransferase 1 (Dgat1, Q9ERM3)

Metabolites
Coenzyme A; DG(19:0/19:0/0:0); Dihydroxyacetone phosphate; Docosanoyl-CoA; Glycerol 3-phosphate; Hydrogen Ion; LPA(19:0/0:0); NAD; NADH; Nonadecanoyl-CoA; PA(19:0/19:0); Phosphate; TG(19:0/19:0/22:0); Water

Description
A triglyceride (TG, triacylglycerol, TAG, or triacylglyceride) is an ester derived from glycerol and three fatty acids. Triglycerides are the main constituents of body fat in humans and other animals, as well as vegetable fat. They are also present in the blood to enable the bidirectional transference of adipose fat and blood glucose from the liver, and are a major component of human skin oils (Wikipedia). De novo biosynthesis of triglycerides is also known as the phosphatidic acid pathway, and it is mainly associated with the liver and adipose tissue. All membrane-localized enzymes are coloured dark green in the image. First, dihydroxyacetone phosphate (or glycerone phosphate) from glycolysis is used by the cytosolic enzyme glycerol-3-phosphate dehydrogenase [NAD(+)] to synthesize sn-glycerol 3-phosphate. Second, the mitochondrial outer membrane enzyme glycerol-3-phosphate acyltransferase esterifies an acyl-group to the sn-1 position of sn-glycerol 3-phosphate to form 1-acyl-sn-glycerol 3-phosphate (lysophosphatidic acid or LPA). The next three steps are localized to the endoplasmic reticulum membrane. The enzyme 1-acyl-sn-glycerol-3-phosphate acyltransferase converts LPA into phosphatidic acid (1,2-diacyl-sn-glycerol 3-phosphate) by esterifying an acyl-group to the sn-2 position of the glycerol backbone. Next, magnesium-dependent phosphatidate phosphatase catalyzes the conversion of phosphatidic acid into diacylglycerol. Last, the enzyme diacylglycerol O-acyltransferase synthesizes triacylglycerol from diacylglycerol and a fatty acyl-CoA.

Pathway: De Novo Triacylglycerol Biosynthesis TG(19:0/19:0/22:0) (SMP0104581, PW105622)